Glyoxylate and dicarboxylate metabolism in Escherichia coli 2719100
Subsystem of AGORA2 Escherichia coli 2719100, a genome-scale metabolic model of Escherichia coli 2719100, version 2.01. It holds 20 reactions and 42 genes.

1. 2-Hydroxy-3-oxoadipate glyoxylate-lyase (carboxylating) (2H3OGL)
   2-Hydroxy-3-oxoadipate + CO2 <-> 2-Oxoglutarate + glyoxylate + H+  (cytosol)
   Genes: EC2719100_RS14515

2. glyoxalate carboligase (GLXCL), EC 4.1.1.47
   2 glyoxylate + H+ -> 2-Hydroxy-3-oxopropanoate + CO2  (cytosol)
   Genes: WP_001295321.1 or EC2719100_RS04390
   MetaNetX MNXR2736

3. hydroxypyruvate isomerase (HPYRI), EC 5.3.1.22
   3-hydroxypyruvate <-> 2-Hydroxy-3-oxopropanoate  (cytosol)
   Genes: EC2719100_RS17075 or WP_000943556.1 or EC2719100_RS04395
   MetaNetX MNXR3014

4. tartronate semialdehyde reductase irreversible (TRSAR)
   2-Hydroxy-3-oxopropanoate + H+ + NADH -> D-glycerate + NAD+  (cytosol)
   Genes: (EC2719100_RS04400 or EC2719100_RS19840 or WP_000765839.1 or WP_001303675.1) or (EC2719100_RS04400 or EC2719100_RS19840 or WP_001303675.1 or WP_000765839.1)

5. Glycerate Kinase (GLYCK2), EC 2.7.1.165, 2.7.1.31
   ATP + D-glycerate -> D-Glycerate 2-phosphate + ADP + H+  (cytosol)
   Genes: EC2719100_RS11050 or WP_000789747.1 or EC2719100_RS15205
   KEGG R08572; MetaNetX MNXR100329

6. tartronate semialdehyde reductase, NADP (TRSARry), EC 1.1.1.60
   2-Hydroxy-3-oxopropanoate + H+ + NADPH <-> D-glycerate + NADP+  (cytosol)
   Genes: (WP_000765839.1 or WP_001303675.1 or EC2719100_RS04400 or EC2719100_RS19840) or (WP_001303675.1 or WP_000765839.1 or EC2719100_RS19840 or EC2719100_RS04400)
   MetaNetX MNXR6034

7. Glyoxylate Oxidase (GLXO1)
   glyoxylate + H2O + NAD+ -> 2 H+ + NADH + oxalate(2-)  (cytosol)
   Genes: WP_000183976.1 or WP_000153502.1 or WP_071532111.1 or WP_000115977.1 or WP_001383660.1
   MetaNetX MNXR100304

8. Glyoxylate synthase, reversible (GLXS), EC 2.3.3.9
   CoA + H+ + L-malate <-> Acetyl-CoA + glyoxylate + H2O  (cytosol)
   Genes: 1116119.3.3799_45.peg or 1116119.3.4952_44.peg
   MetaNetX MNXR3388

9. Formate Dehydrogenase (FDH), EC 1.2.1.2
   Formate + NAD+ -> CO2 + NADH  (cytosol)
   Genes: EC2719100_RS10140 or (EC2719100_RS10125 or EC2719100_RS10130) or EC2719100_RS10135 or EC2719100_RS10280 or (EC2719100_RS23710 or EC2719100_RS23715) or EC2719100_RS23700 or EC2719100_RS23705 or EC2719100_RS23720
   Rhea 15988; KEGG R00519; MetaNetX MNXR99475

10. Glycolaldehyde dehydrogenase (GCALDDr), EC 1.2.1.21
   glycolaldehyde + H2O + NAD+ <-> glycolate + 2 H+ + NADH  (cytosol)
   Genes: EC2719100_RS09845
   MetaNetX MNXR2565

11. Glycolate oxidase (GLYCTO1), EC 1.1.3.15
   glycolate + O2 -> glyoxylate + Hydrogen peroxide  (cytosol)
   Genes: unknown gene and EC2719100_RS19055
   Rhea 25314; KEGG R00475; MetaNetX MNXR100338

12. Glycolate oxidase (GLYCTO2), EC 1.1.3.15
   glycolate + Ubiquinone-8 -> glyoxylate + Ubiquinol-8  (cytosol)
   Genes: EC2719100_RS19055 and EC2719100_RS19050 and EC2719100_RS19045
   MetaNetX MNXR55600

13. Glycolate oxidase (GLYCTO3), EC 1.1.3.15
   glycolate + Menaquinone 8 -> glyoxylate + Menaquinol 8  (cytosol)
   Genes: EC2719100_RS19055 and EC2719100_RS19045 and EC2719100_RS19050
   MetaNetX MNXR69173

14. Glycolate oxidase (GLYCTO4), EC 1.1.3.15
   2-Demethylmenaquinone 8 + glycolate -> 2-Demethylmenaquinol 8 + glyoxylate  (cytosol)
   Genes: EC2719100_RS19050 and EC2719100_RS19045 and EC2719100_RS19055
   MetaNetX MNXR69174

15. lacaldehyde reductase (S-propane-1,2-diol forming) (LCARS), EC 1.1.1.77
   H+ + (S)-lactaldehyde + NADH <-> (S)-propane-1,2-diol + NAD+  (cytosol)
   Genes: (EC2719100_RS17935 or WP_000013588.1) or (WP_000013588.1 or EC2719100_RS17935)
   Rhea 15936; KEGG R02258; MetaNetX MNXR95714

16. Phosphoglycolate Phosphatase (PGLYCP), EC 3.1.3.18
   2-phosphonatoglycolate(3-) + H2O -> glycolate + phosphate  (cytosol)
   Genes: WP_000032691.1 or EC2719100_RS20840
   MetaNetX MNXR4193

17. (R,R)-tartrate carboxy-lyase (D-glycerate-forming), irreversible (TARCGLYLi)
   H+ + L-tartrate -> CO2 + D-glycerate  (cytosol)
   Genes: EC2719100_RS11900 and EC2719100_RS11900

18. L(+)-tartrate dehydratase (TARTD), EC 4.2.1.32
   L-tartrate -> H2O + Oxaloacetate  (cytosol)
   Genes: EC2719100_RS19535 or EC2719100_RS19530
   MetaNetX MNXR8544

19. tartrate dehydrogenase (TARTRDH), EC 1.1.1.93
   NAD+ + L-tartrate <-> H+ + NADH + Oxaloglycolate  (cytosol)
   Genes: (EC2719100_RS11900 and EC2719100_RS11900) or (WP_000978507.1 or EC2719100_RS11900)
   MetaNetX MNXR93883

20. meso-Tartaric acid:NAD+ oxidoreductase (TARTRDH2), EC 1.1.1.93
   NAD+ + meso-Tartrate <-> H+ + NADH + Oxaloglycolate  (cytosol)
   Genes: (EC2719100_RS11900 and EC2719100_RS11900) or (EC2719100_RS11900 or WP_000978507.1)
   MetaNetX MNXR7120